Tropane, piperidine and pyridine alkaloid biosynthesis in Pseudomonas putida ND6
Subsystem of Path2Models BMID000000142059, a genome-scale metabolic model of Pseudomonas putida ND6. It holds 4 reactions and 4 genes.
The model assigns no subsystems; reactions are grouped by the KEGG pathway of their KEGG reaction, so a group may be only a fragment of its pathway. Arrows are two-way because the pipeline did not curate directions.

1. L-Phenylalanine:2-oxoglutarate aminotransferase, EC 2.6.1.1, 2.6.1.24, 2.6.1.42, 2.6.1.5, 2.6.1.57, 2.6.1.58, 2.6.1.60, 2.6.1.7, 2.6.1.9
   2-oxoglutarate + L-phenylalanine <=> keto-phenylpyruvate + L-glutamate  (intracellular)
   Genes: YSA_00207 or YSA_01878 or YSA_07019

2. L-phenylalanine:pyruvate aminotransferase, EC 2.6.1.58
   pyruvate + L-phenylalanine <=> keto-phenylpyruvate + L-alanine zwitterion  (intracellular)
   Genes: YSA_00207 or YSA_01878 or YSA_07019

3. primary-amine oxidase, EC 1.4.3.21, 1.4.3.6
   H(+) + NH4(+) + 1-methylpyrrolinium + hydrogen peroxide <=> H(+) + N-methylputrescinium(2+) + dioxygen  (intracellular)
   Genes: YSA_08839

4. primary-amine oxidase, EC 1.4.3.21
   H(+) + H2O + dioxygen + cadaverine <=> H(+) + NH4(+) + hydrogen peroxide + 5-aminopentanal  (intracellular)
   Genes: YSA_08839